One carbon pool by folate in an organism or community that the file does not name
Subsystem of 2014_5_15_model (marichards/methanococcus), a genome-scale metabolic model of an organism or community that the file does not name. It holds 3 reactions and 1 gene.
The model file names no subsystems; reactions are grouped by the subsystem or pathway that their identifiers have in BiGG, VMH, KEGG or MetaCyc, so a group may be only a fragment of its pathway.

reaction | equation | compartment | EC | gene rule | PMID
rxn00686_c0: 5,6,7,8-Tetrahydrofolate:NADP+ oxidoreductase | H + NADPH + Dihydrofolate => NADP + Tetrahydrofolate | cytosol | 1.5.1.3 | - | -
rxn04954_c0: 5-methyltetrahydrofolate:NAD+ oxidoreductase | H + NADH + 5-10-Methylenetetrahydrofolate => NAD + 5-Methyltetrahydrofolate | cytosol | 1.5.1.20 | mmp0981 | -
rxn12649_c0: dihydrofolate reductase | 2 H + 2 NADPH + Folate => 2 NADP + Tetrahydrofolate | cytosol | 1.5.1.3 | - | -